Brevundimonas-naejangsanensis (paromita98/RECONSTRUCTION-OF-GENOME-SCALE-METABOLIC-MODEL): salidroside biosynthesis
Organism: Brevundimonas naejangsanensis
17 reactions.

- NAD + Ethanol ⇌ H+ + NADH + Acetaldehyde in the cytosol. Ethanol:NAD+ oxidoreductase (EC 1.1.1.1), no gene assigned. KEGG R00754; MetaNetX MNXR95725.
- NAD + Glycerol ⇌ H+ + NADH + D-Glyceraldehyde in the cytosol. Glycerol:NAD+ oxidoreductase (EC 1.1.1.1), no gene assigned. KEGG R01036; MetaNetX MNXR95709.
- NAD + Retinol ⇌ H+ + NADH + Retinal in the cytosol. Retinol:NAD+ oxidoreductase (EC 1.1.1.1), no gene assigned. KEGG R02124; MetaNetX MNXR103439.
- H+ + NADH + Propanal ⇌ NAD + Optal in the cytosol. Propane-1,3-diol:NAD+ 1-oxidoreductase (EC 1.1.1.1), no gene assigned. KEGG R02377; MetaNetX MNXR95727.
- NAD + 2-phenylethanol ⇌ H+ + NADH + alpha-Tolualdehyde in the cytosol. Phenylethylalcohol:NAD+ oxidoreductase (EC 1.1.1.1), no gene assigned. KEGG R02611; MetaNetX MNXR95722.
- NAD + Tyrosol ⇌ H+ + NADH + 4-Hydroxyphenylacetaldehyde in the cytosol. 4-Hydroxyphenylethanol:NAD+ oxidoreductase (EC 1.1.1.1), no gene assigned. KEGG R04304; MetaNetX MNXR108795.
- NAD + 5beta-Cholestane-3alpha,7alpha,26-triol ⇌ H+ + NADH + 3alpha,7alpha-Dihydroxy-5beta-cholestan-26-al in the cytosol. rxn03282 (EC 1.1.1.1), no gene assigned. KEGG R04805; MetaNetX MNXR109129.
- NAD + 3,4-Dihydroxyphenylethyleneglycol ⇌ H+ + NADH + 3,4-Dihydroxymandelaldehyde in the cytosol. 3,4-Dihydroxyphenylethyleneglycol:NAD+ oxidoreductase (EC 1.1.1.1), no gene assigned. KEGG R04880; MetaNetX MNXR94833.
- NAD + Isoamyl alcohol ⇌ H+ + NADH + 3-Methylbutanal in the cytosol. 3-Methylbutanol:NAD(P) oxidoreductase (EC 1.1.1.1), no gene assigned. MetaNetX MNXR95720.
- NAD + 1-Naphthalenemethanol ⇌ H+ + NADH + 1-Naphthaldehyde in the cytosol. 1-hydroxymethylnaphthalene:NAD+ oxidoreductase (EC 1.1.1.1), no gene assigned. KEGG R06917; MetaNetX MNXR110642.
- NAD + (2-Naphthyl)methanol ⇌ H+ + NADH + 2-Naphthaldehyde in the cytosol. (2-naphthyl)methanol:NAD+ oxidoreductase (EC 1.1.1.1), no gene assigned. KEGG R06927; MetaNetX MNXR110652.
- H+ + NADH + Chloral hydrate → H2O + NAD + Trichloroethanol in the cytosol. Trichloroethanol:NAD+ oxidoreductase (EC 1.1.1.1), no gene assigned. KEGG R07105; MetaNetX MNXR110813.
- H+ + NADH + Aldophosphamide ⇌ NAD + Alcophosphamide in the cytosol. alcophosphamide:NAD+ oxidoreductase (EC 1.1.1.1), no gene assigned. KEGG R08281; MetaNetX MNXR111836.
- NAD + 2-Phenyl-1,3-propanediol monocarbamate ⇌ H+ + NADH + 3-Carbamoyl-2-phenylpropionaldehyde in the cytosol. 2-phenyl-1,3-propanediol monocarbamate:NAD+ oxidoreductase (EC 1.1.1.1), no gene assigned. KEGG R08306; MetaNetX MNXR111858.
- NAD + 4-Hydroxy-5-phenyltetrahydro-1,3-oxazin-2-one ⇌ H+ + NADH + 5-Phenyl-1,3-oxazinane-2,4-dione in the cytosol. 4-hydroxy-5-phenyltetrahydro-1,3-oxazin-2-one:NAD+ oxidoreductase (EC 1.1.1.1), no gene assigned. KEGG R08310; MetaNetX MNXR111862.
- NAD + trans-3-Chloro-2-propene-1-ol ⇌ H+ + NADH + 3-Chloroallyl aldehyde in the cytosol. trans-3-Chloro-2-propene-1-ol:NAD+ oxidoreductase (EC 1.1.1.1), no gene assigned. KEGG R05233; MetaNetX MNXR109409.
- NAD + cis-3-Chloro-2-propene-1-ol ⇌ H+ + NADH + cis-3-Chloroallyl aldehyde in the cytosol. cis-3-Chloro-2-propene-1-ol:NAD+ oxidoreductase (EC 1.1.1.1), no gene assigned. KEGG R05234; MetaNetX MNXR109410.